Path2Models BMID000000142271: Valine, leucine and isoleucine degradation
Organism: Bartonella vinsonii subsp. berkhoffii (strain Winnie)
10 reactions and 8 genes.
The model assigns no subsystems; reactions are grouped by the KEGG pathway of their KEGG reaction, so a group may be only a fragment of its pathway. Arrows are two-way because the pipeline did not curate directions.

1. L-Isoleucine:oxygen oxidoreductase (deaminating), EC 1.4.3.2
   H2O + L-isoleucine zwitterion + dioxygen ⇌ NH4(+) + hydrogen peroxide + (S)-3-methyl-2-oxovalerate  (intracellular)
   Genes: BVwin_08780

2. L-Isoleucine:2-oxoglutarate aminotransferase, EC 2.6.1.42, 2.6.1.67
   2-oxoglutarate + L-isoleucine zwitterion ⇌ (S)-3-methyl-2-oxovalerate + L-glutamate  (intracellular)
   Genes: BVwin_08780

3. R07603, EC 1.2.4.4
   2 H(+) + (S)-3-methyl-2-oxovalerate + Thiamine diphosphate ⇌ CO(2) + 2-Methyl-1-hydroxybutyl-TPP  (intracellular)
   Genes: BVwin_05170 or BVwin_15070

4. R07604, EC 1.2.4.4
   H(+) + [Dihydrolipoyllysine-residue (2-methylpropanoyl)transferase] S-(2-methylbutanoyl)dihydrolipoyllysine + Thiamine diphosphate ⇌ 2-Methyl-1-hydroxybutyl-TPP + Enzyme N6-(lipoyl)lysine  (intracellular)
   Genes: BVwin_05170 or BVwin_15070

5. enzyme N6-(dihydrolipoyl)lysine:NAD+ oxidoreductase, EC 1.8.1.4
   H(+) + NADH(2-) + Enzyme N6-(lipoyl)lysine ⇌ dihydrolipoylprotein + NAD(+)  (intracellular)
   Genes: BVwin_05170 or BVwin_15070 or BVwin_15080 or BVwin_15090 or BVwin_05140 or BVwin_05150 or BVwin_05160

6. (S)-2-methylbutanoyl-CoA:enzyme N6-(dihydrolipoyl)lysine S-(2-methylbutanoyl)transferase, EC 2.3.1.168
   dihydrolipoylprotein + 2-methylbutanoyl-CoA ⇌ CoA + [Dihydrolipoyllysine-residue (2-methylpropanoyl)transferase] S-(2-methylbutanoyl)dihydrolipoyllysine  (intracellular)
   Genes: BVwin_05170 or BVwin_15070

7. L-leucine:NAD+ oxidoreductase (deaminating), EC 1.4.1.9
   H(+) + NADH(2-) + NH4(+) + 4-methyl-2-oxopentanoate ⇌ L-leucine zwitterion + H2O + NAD(+)  (intracellular)
   Genes: BVwin_08780

8. L-Leucine:2-oxoglutarate aminotransferase, EC 2.6.1.42, 2.6.1.6, 2.6.1.67
   4-methyl-2-oxopentanoate + L-glutamate ⇌ L-leucine zwitterion + 2-oxoglutarate  (intracellular)
   Genes: BVwin_08780

9. L-Valine:2-oxoglutarate aminotransferase, EC 2.6.1.42, 2.6.1.6
   3-methyl-2-oxobutanoate + L-glutamate ⇌ L-valine zwitterion + 2-oxoglutarate  (intracellular)
   Genes: BVwin_08780

10. L-Valine:NAD+ oxidoreductase(deaminating), EC 1.4.1.23, 1.4.1.9
   H(+) + NADH(2-) + NH4(+) + 3-methyl-2-oxobutanoate ⇌ L-valine zwitterion + H2O + NAD(+)  (intracellular)
   Genes: BVwin_08780